A KEGG organism pathway
Organism: Agaricus bisporus var. bisporus H97 (Eukaryotes > Fungi > Basidiomycetes > Agaricomycetes)
The steps and any description are KEGG's general ones. This genome's genes are matched to them by orthology.

## Reaction sequence 1
(1) ADP => dADP. dADP + Thioredoxin disulfide + H2O <=> Thioredoxin + ADP (R02017, EC 1.17.4.1). Catalysed by ribonucleoside-diphosphate reductase subunit M1: AGABI2DRAFT_223838 (AGABI2DRAFT223838); ribonucleoside-diphosphate reductase subunit M2: AGABI2DRAFT_116955 (AGABI2DRAFT116955), AGABI2DRAFT_191772 (AGABI2DRAFT191772).
(2) dADP <=> dATP. ATP + dADP <=> ADP + dATP (R01137, EC 2.7.4.6). Catalysed by nucleoside-diphosphate kinase: AGABI2DRAFT_190737 (AGABI2DRAFT190737).
(3) New starting compound: GDP => dGDP. dGDP + Thioredoxin disulfide + H2O <=> GDP + Thioredoxin (R02019, EC 1.17.4.1). Catalysed by ribonucleoside-diphosphate reductase subunit M1: AGABI2DRAFT_223838; ribonucleoside-diphosphate reductase subunit M2: AGABI2DRAFT_116955, AGABI2DRAFT_191772.
(4) dGDP <=> dGTP. ATP + dGDP <=> ADP + dGTP (R01857, EC 2.7.4.6). Catalysed by nucleoside-diphosphate kinase: AGABI2DRAFT_190737.
(5) New starting compound: CDP => dCDP. dCDP + Thioredoxin disulfide + H2O <=> Thioredoxin + CDP (R02024, EC 1.17.4.1). Catalysed by ribonucleoside-diphosphate reductase subunit M1: AGABI2DRAFT_223838; ribonucleoside-diphosphate reductase subunit M2: AGABI2DRAFT_116955, AGABI2DRAFT_191772.
(6) dCDP <=> dCTP. ATP + dCDP <=> ADP + dCTP (R02326, EC 2.7.4.6). Catalysed by nucleoside-diphosphate kinase: AGABI2DRAFT_190737.
(7) New starting compound: UDP <=> dUDP. dUDP + Thioredoxin disulfide + H2O <=> Thioredoxin + UDP (R02018, EC 1.17.4.1). Catalysed by ribonucleoside-diphosphate reductase subunit M1: AGABI2DRAFT_223838; ribonucleoside-diphosphate reductase subunit M2: AGABI2DRAFT_116955, AGABI2DRAFT_191772.
(8) dUDP <=> dUTP. ATP + dUDP <=> ADP + dUTP (R02331, EC 2.7.4.6). Catalysed by nucleoside-diphosphate kinase: AGABI2DRAFT_190737.

## Reaction sequence 2
(1) UDP <=> dUDP. Reaction R02018 (AGABI2DRAFT_223838, AGABI2DRAFT_116955, AGABI2DRAFT_191772), as in step 7 of reaction sequence 1.
(2) dUDP <=> dUTP. Reaction R02331 (AGABI2DRAFT_190737), as in step 8 of reaction sequence 1.
(3) dUTP => dUMP. dUTP + H2O <=> dUMP + Diphosphate (R02100, EC 3.6.1.23). Catalysed by dUTP diphosphatase: AGABI2DRAFT_135213 (AGABI2DRAFT135213).
(4) dUMP => dTMP. dUMP + 5,10-Methylenetetrahydrofolate <=> Dihydrofolate + dTMP (R02101, EC 2.1.1.45). Catalysed by thymidylate synthase: AGABI2DRAFT_194730 (AGABI2DRAFT194730).
(5) dTMP => dTDP. ATP + dTMP <=> ADP + dTDP (R02094, EC 2.7.4.9). Catalysed by dTMP kinase: AGABI2DRAFT_219178 (AGABI2DRAFT219178).
(6) dTDP <=> dTTP. ATP + dTDP <=> ADP + dTTP (R02093, EC 2.7.4.6). Catalysed by nucleoside-diphosphate kinase: AGABI2DRAFT_190737.

## Reaction sequence 3
(1) IMP => N6-(1,2-Dicarboxyethyl)-AMP. GTP + IMP + L-Aspartate <=> GDP + Orthophosphate + N6-(1,2-Dicarboxyethyl)-AMP (R01135, EC 6.3.4.4). Catalysed by adenylosuccinate synthase: AGABI2DRAFT_205248 (AGABI2DRAFT205248).
(2) N6-(1,2-Dicarboxyethyl)-AMP => AMP. N6-(1,2-Dicarboxyethyl)-AMP <=> Fumarate + AMP (R01083, EC 4.3.2.2). Catalysed by adenylosuccinate lyase: AGABI2DRAFT_187844 (AGABI2DRAFT187844).
(3) AMP <=> ADP. ATP + AMP <=> 2 ADP (R00127, EC 2.7.4.3). Catalysed by adenylate kinase: AGABI2DRAFT_190865 (AGABI2DRAFT190865); adenylate kinase: AGABI2DRAFT_189728 (AGABI2DRAFT189728). Alternatively: Nucleoside triphosphate + AMP <=> NDP + ADP (R00333, EC 2.7.4.10). Catalysed by nucleoside-triphosphate--adenylate kinase: AGABI2DRAFT_148575 (AGABI2DRAFT148575).
(4) ADP <=> ATP. ATP + NDP <=> ADP + Nucleoside triphosphate (R00331, EC 2.7.4.6). Catalysed by nucleoside-diphosphate kinase: AGABI2DRAFT_190737.

## Reaction sequence 4
(1) IMP => Xanthosine 5'-phosphate. IMP + NAD+ + H2O <=> Xanthosine 5'-phosphate + NADH + H+ (R01130, EC 1.1.1.205). Catalysed by IMP dehydrogenase: AGABI2DRAFT_195157 (AGABI2DRAFT195157).
(2) Xanthosine 5'-phosphate => GMP. ATP + Xanthosine 5'-phosphate + Ammonia <=> AMP + Diphosphate + GMP (R01230, EC 6.3.5.2). Catalysed by GMP synthase (glutamine-hydrolysing): AGABI2DRAFT_184267 (AGABI2DRAFT184267). Alternatively: ATP + Xanthosine 5'-phosphate + L-Glutamine + H2O <=> AMP + Diphosphate + GMP + L-Glutamate (R01231, EC 6.3.5.2). Catalysed by GMP synthase (glutamine-hydrolysing): AGABI2DRAFT_184267.
(3) GMP <=> GDP. ATP + GMP <=> ADP + GDP (R00332, EC 2.7.4.8). Catalysed by guanylate kinase: AGABI2DRAFT_193419 (AGABI2DRAFT193419).
(4) GDP <=> GTP. ATP + GDP <=> ADP + GTP (R00330, EC 2.7.4.6). Catalysed by nucleoside-diphosphate kinase: AGABI2DRAFT_190737.

## Reaction sequence 5
(1) UMP <=> UDP. ATP + UMP <=> ADP + UDP (R00158, EC 2.7.4.14). Catalysed by UMP-CMP kinase: AGABI2DRAFT_148855 (AGABI2DRAFT148855).
(2) UDP <=> UTP. ATP + UDP <=> ADP + UTP (R00156, EC 2.7.4.6). Catalysed by nucleoside-diphosphate kinase: AGABI2DRAFT_190737.
(3) UTP => CTP. ATP + UTP + Ammonia <=> ADP + Orthophosphate + CTP (R00571, EC 6.3.4.2). Catalysed by CTP synthase: AGABI2DRAFT_225328 (AGABI2DRAFT225328). Alternatively: ATP + UTP + L-Glutamine + H2O <=> ADP + Orthophosphate + CTP + L-Glutamate (R00573, EC 6.3.4.2). Catalysed by CTP synthase: AGABI2DRAFT_225328.
(4) CTP <=> CDP. ATP + CDP <=> ADP + CTP (R00570, EC 2.7.4.6). Catalysed by nucleoside-diphosphate kinase: AGABI2DRAFT_190737.

## Reaction sequence 6 (genes listed for only part of it)
(1) AMP => IMP. AMP + H2O <=> IMP + Ammonia (R00181, EC 3.5.4.6). Catalysed by AMP deaminase: AGABI2DRAFT_186679 (AGABI2DRAFT186679), AGABI2DRAFT_60662 (AGABI2DRAFT60662).
(2) IMP => Inosine. IMP + H2O <=> Inosine + Orthophosphate (R01126, EC 3.1.3.5). Catalysed by 5'-nucleotidase: AGABI2DRAFT_216759 (AGABI2DRAFT216759); 5'/3'-nucleotidase: AGABI2DRAFT_193599 (AGABI2DRAFT193599), AGABI2DRAFT_227511 (AGABI2DRAFT227511).
(3) From the substrate of step 1: AMP => Adenosine. AMP + H2O <=> Adenosine + Orthophosphate (R00183, EC 3.1.3.5). Catalysed by 5'-nucleotidase: AGABI2DRAFT_216759; 5'/3'-nucleotidase: AGABI2DRAFT_193599, AGABI2DRAFT_227511.
(4) Adenosine => Inosine. Adenosine + H2O <=> Inosine + Ammonia (R01560, EC 3.5.4.4). Catalysed by adenosine deaminase CECR1: AGABI2DRAFT_114933 (AGABI2DRAFT114933), AGABI2DRAFT_176461 (AGABI2DRAFT176461), AGABI2DRAFT_198980 (AGABI2DRAFT198980).
(5) Inosine <=> Hypoxanthine. Inosine + Orthophosphate <=> Hypoxanthine + alpha-D-Ribose 1-phosphate (R01863, EC 2.4.2.1). Catalysed by purine-nucleoside phosphorylase: AGABI2DRAFT_187748 (AGABI2DRAFT187748).
(6) Hypoxanthine => Xanthine. Reaction R01768 or R01769. No gene is listed for this step.
(7) Xanthine => Urate. Reaction R02103 or R02107. No gene is listed for this step.

## Reaction sequence 7 (genes listed for only part of it)
(1) GMP => Guanosine. GMP + H2O <=> Guanosine + Orthophosphate (R01227, EC 3.1.3.5). Catalysed by 5'-nucleotidase: AGABI2DRAFT_216759; 5'/3'-nucleotidase: AGABI2DRAFT_193599, AGABI2DRAFT_227511.
(2) Guanosine <=> Guanine. Guanosine + Orthophosphate <=> Guanine + alpha-D-Ribose 1-phosphate (R02147, EC 2.4.2.1). Catalysed by purine-nucleoside phosphorylase: AGABI2DRAFT_187748.
(3) Guanine => Xanthine. Guanine + H2O <=> Xanthine + Ammonia (R01676, EC 3.5.4.3). Catalysed by guanine deaminase: AGABI2DRAFT_204794 (AGABI2DRAFT204794), AGABI2DRAFT_215918 (AGABI2DRAFT215918).
(4) Xanthine => Urate. Reaction R02103 or R02107. No gene is listed for this step.

## Further reactions
ADP => AMP. ADP + H2O <=> AMP + Orthophosphate (R00122, EC 3.6.1.5). Catalysed by Golgi apyrase: AGABI2DRAFT_182942 (AGABI2DRAFT182942).
GDP => GMP. GDP + H2O <=> GMP + Orthophosphate (R00328, EC 3.6.1.5). Catalysed by Golgi apyrase: AGABI2DRAFT_182942.
dGMP => Deoxyguanosine. dGMP + H2O <=> Deoxyguanosine + Orthophosphate (R01968, EC 3.1.3.5, 3.1.3.89). Catalysed by 5'-nucleotidase: AGABI2DRAFT_216759; 5'/3'-nucleotidase: AGABI2DRAFT_193599, AGABI2DRAFT_227511; 5'-deoxynucleotidase: AGABI2DRAFT_206438 (AGABI2DRAFT206438).
Deoxyguanosine <=> Guanine. Deoxyguanosine + Orthophosphate <=> Guanine + 2-Deoxy-D-ribose 1-phosphate (R01969, EC 2.4.2.1). Catalysed by purine-nucleoside phosphorylase: AGABI2DRAFT_187748.
dGMP <=> dGDP. ATP + dGMP <=> ADP + dGDP (R02090, EC 2.7.4.8). Catalysed by guanylate kinase: AGABI2DRAFT_193419.
CDP => CMP. CDP + H2O <=> CMP + Orthophosphate (R00514, EC 3.6.1.5). Catalysed by Golgi apyrase: AGABI2DRAFT_182942.
Uracil => UMP. UMP + Diphosphate <=> Uracil + 5-Phospho-alpha-D-ribose 1-diphosphate (R00966, EC 2.4.2.9). Catalysed by uracil phosphoribosyltransferase: AGABI2DRAFT_191972 (AGABI2DRAFT191972), AGABI2DRAFT_192132 (AGABI2DRAFT192132).
UMP => Uridine. UMP + H2O <=> Uridine + Orthophosphate (R00963, EC 3.1.3.5). Catalysed by 5'-nucleotidase: AGABI2DRAFT_216759; 5'/3'-nucleotidase: AGABI2DRAFT_193599, AGABI2DRAFT_227511.
Uridine => UMP. ATP + Uridine <=> ADP + UMP (R00964, EC 2.7.1.48). Catalysed by uridine kinase: AGABI2DRAFT_201684 (AGABI2DRAFT201684).
Uridine => UMP. GTP + Uridine <=> GDP + UMP (R00968, EC 2.7.1.48). Catalysed by uridine kinase: AGABI2DRAFT_201684.
Uridine => Uracil. Uridine + H2O <=> Uracil + D-Ribose (R01080, EC 3.2.2.3). Catalysed by uridine nucleosidase: AGABI2DRAFT_228399 (AGABI2DRAFT228399).
Uridine <=> Uracil. Uridine + Orthophosphate <=> Uracil + alpha-D-Ribose 1-phosphate (R01876, EC 2.4.2.3). Catalysed by uridine phosphorylase: AGABI2DRAFT_196141 (AGABI2DRAFT196141).
CMP => Cytidine. CMP + H2O <=> Cytidine + Orthophosphate (R00511, EC 3.1.3.5). Catalysed by 5'-nucleotidase: AGABI2DRAFT_216759; 5'/3'-nucleotidase: AGABI2DRAFT_193599, AGABI2DRAFT_227511.
Cytidine => CMP. ATP + Cytidine <=> ADP + CMP (R00513, EC 2.7.1.48). Catalysed by uridine kinase: AGABI2DRAFT_201684.
CMP <=> CDP. ATP + CMP <=> ADP + CDP (R00512, EC 2.7.4.14). Catalysed by UMP-CMP kinase: AGABI2DRAFT_148855.
Cytidine => CMP. GTP + Cytidine <=> GDP + CMP (R00517, EC 2.7.1.48). Catalysed by uridine kinase: AGABI2DRAFT_201684.
Cytidine => Uridine. Cytidine + H2O <=> Uridine + Ammonia (R01878, EC 3.5.4.5). Catalysed by cytidine deaminase: AGABI2DRAFT_205453 (AGABI2DRAFT205453).
dCMP => dUMP. dCMP + H2O <=> dUMP + Ammonia (R01663, EC 3.5.4.12). Catalysed by dCMP deaminase: AGABI2DRAFT_113851 (AGABI2DRAFT113851).
dUMP => dUDP. ATP + dUMP <=> ADP + dUDP (R02098, EC 2.7.4.9). Catalysed by dTMP kinase: AGABI2DRAFT_219178.
dUMP => Deoxyuridine. dUMP + H2O <=> Deoxyuridine + Orthophosphate (R02102, EC 3.1.3.5, 3.1.3.89). Catalysed by 5'-nucleotidase: AGABI2DRAFT_216759; 5'/3'-nucleotidase: AGABI2DRAFT_193599, AGABI2DRAFT_227511; 5'-deoxynucleotidase: AGABI2DRAFT_206438.
dCMP => Deoxycytidine. dCMP + H2O <=> Deoxycytidine + Orthophosphate (R01664, EC 3.1.3.5, 3.1.3.89). Catalysed by 5'-nucleotidase: AGABI2DRAFT_216759; 5'/3'-nucleotidase: AGABI2DRAFT_193599, AGABI2DRAFT_227511; 5'-deoxynucleotidase: AGABI2DRAFT_206438.
dCMP <=> dCDP. ATP + dCMP <=> ADP + dCDP (R01665, EC 2.7.4.14). Catalysed by UMP-CMP kinase: AGABI2DRAFT_148855.
Deoxycytidine => Deoxyuridine. Deoxycytidine + H2O <=> Deoxyuridine + Ammonia (R02485, EC 3.5.4.5). Catalysed by cytidine deaminase: AGABI2DRAFT_205453.
dTMP => Thymidine. dTMP + H2O <=> Thymidine + Orthophosphate (R01569, EC 3.1.3.5, 3.1.3.89). Catalysed by 5'-nucleotidase: AGABI2DRAFT_216759; 5'/3'-nucleotidase: AGABI2DRAFT_193599, AGABI2DRAFT_227511; 5'-deoxynucleotidase: AGABI2DRAFT_206438.
dTDP => dTMP. dTDP + H2O <=> dTMP + Orthophosphate (R02092, EC 3.6.1.5). Catalysed by Golgi apyrase: AGABI2DRAFT_182942.
dTTP => dTDP. dTTP + H2O <=> dTDP + Orthophosphate (R02095, EC 3.6.1.5). Catalysed by Golgi apyrase: AGABI2DRAFT_182942.
Adenosine <=> AMP. ATP + Adenosine <=> ADP + AMP (R00185, EC 2.7.1.20). Catalysed by adenosine kinase: AGABI2DRAFT_189242 (AGABI2DRAFT189242).
Adenosine <=> Adenine. Adenosine + Orthophosphate <=> Adenine + alpha-D-Ribose 1-phosphate (R01561, EC 2.4.2.1). Catalysed by purine-nucleoside phosphorylase: AGABI2DRAFT_187748.
Xanthosine 5'-phosphate => Xanthosine. Xanthosine 5'-phosphate + H2O <=> Xanthosine + Orthophosphate (R02719, EC 3.1.3.5). Catalysed by 5'-nucleotidase: AGABI2DRAFT_216759; 5'/3'-nucleotidase: AGABI2DRAFT_193599, AGABI2DRAFT_227511.
Xanthosine <=> Xanthine. Xanthosine + Orthophosphate <=> Xanthine + alpha-D-Ribose 1-phosphate (R02297, EC 2.4.2.1). Catalysed by purine-nucleoside phosphorylase: AGABI2DRAFT_187748.
ATP => ADP. ATP + H2O <=> ADP + Orthophosphate (R00086, EC 3.6.1.5). Catalysed by Golgi apyrase: AGABI2DRAFT_182942.
GTP => GDP. GTP + H2O <=> GDP + Orthophosphate (R00335, EC 3.6.1.5). Catalysed by Golgi apyrase: AGABI2DRAFT_182942.
UTP => UDP. UTP + H2O <=> UDP + Orthophosphate (R00159, EC 3.6.1.5). Catalysed by Golgi apyrase: AGABI2DRAFT_182942.
CTP => CDP. CTP + H2O <=> CDP + Orthophosphate (R00569, EC 3.6.1.5). Catalysed by Golgi apyrase: AGABI2DRAFT_182942.
XTP => Xanthosine 5'-phosphate. XTP + H2O <=> Xanthosine 5'-phosphate + Diphosphate (R02720, EC 3.6.1.66). Catalysed by XTP/dITP diphosphohydrolase: AGABI2DRAFT_194330 (AGABI2DRAFT194330).
dIDP <=> dITP. ATP + dIDP <=> ADP + dITP (R03530, EC 2.7.4.6). Catalysed by nucleoside-diphosphate kinase: AGABI2DRAFT_190737.
dITP => 2'-Deoxyinosine 5'-phosphate. dITP + H2O <=> 2'-Deoxyinosine 5'-phosphate + Diphosphate (R03531, EC 3.6.1.66). Catalysed by XTP/dITP diphosphohydrolase: AGABI2DRAFT_194330.
2'-Deoxyinosine 5'-phosphate => Deoxyinosine. 2'-Deoxyinosine 5'-phosphate + H2O <=> Deoxyinosine + Orthophosphate (R12958, EC 3.1.3.5, 3.1.3.89). Catalysed by 5'-nucleotidase: AGABI2DRAFT_216759; 5'/3'-nucleotidase: AGABI2DRAFT_193599, AGABI2DRAFT_227511; 5'-deoxynucleotidase: AGABI2DRAFT_206438.
Deoxyinosine <=> Hypoxanthine. Deoxyinosine + Orthophosphate <=> Hypoxanthine + 2-Deoxy-D-ribose 1-phosphate (R02748, EC 2.4.2.1). Catalysed by purine-nucleoside phosphorylase: AGABI2DRAFT_187748.
ITP => IDP. ITP + H2O <=> IDP + Orthophosphate (R00719, EC 3.6.1.5). Catalysed by Golgi apyrase: AGABI2DRAFT_182942.
IDP <=> ITP. ATP + IDP <=> ADP + ITP (R00722, EC 2.7.4.6). Catalysed by nucleoside-diphosphate kinase: AGABI2DRAFT_190737.
IDP => IMP. IDP + H2O <=> IMP + Orthophosphate (R00961, EC 3.6.1.5). Catalysed by Golgi apyrase: AGABI2DRAFT_182942.
dAMP <=> dADP. ATP + dAMP <=> ADP + dADP (R01547, EC 2.7.4.3). Catalysed by adenylate kinase: AGABI2DRAFT_190865; adenylate kinase: AGABI2DRAFT_189728.
dAMP => Deoxyadenosine. dAMP + H2O <=> Deoxyadenosine + Orthophosphate (R02088, EC 3.1.3.5, 3.1.3.89). Catalysed by 5'-nucleotidase: AGABI2DRAFT_216759; 5'/3'-nucleotidase: AGABI2DRAFT_193599, AGABI2DRAFT_227511; 5'-deoxynucleotidase: AGABI2DRAFT_206438.
Deoxyadenosine => Deoxyinosine. Deoxyadenosine + H2O <=> Deoxyinosine + Ammonia (R02556, EC 3.5.4.4). Catalysed by adenosine deaminase CECR1: AGABI2DRAFT_114933, AGABI2DRAFT_176461, AGABI2DRAFT_198980.
Deoxyadenosine <=> Adenine. Deoxyadenosine + Orthophosphate <=> Adenine + 2-Deoxy-D-ribose 1-phosphate (R02557, EC 2.4.2.1). Catalysed by purine-nucleoside phosphorylase: AGABI2DRAFT_187748.

Name of this pathway: Nucleotide metabolism - Agaricus bisporus var. bisporus H97
KEGG pathway abv01232
Class: Pathway map

## Modules complete in this genome
Adenine ribonucleotide biosynthesis, IMP => ADP,ATP (M00049)
Guanine ribonucleotide biosynthesis, IMP => GDP,GTP (M00050)
Pyrimidine ribonucleotide biosynthesis, UMP => UDP/UTP,CDP/CTP (M00052)
Deoxyribonucleotide biosynthesis, ADP/GDP/CDP/UDP => dATP/dGTP/dCTP/dUTP (M00053)
Pyrimidine deoxyribonucleotide biosynthesis, UDP => dTTP (M00938)
